Cofactor and Prosthetic Group Biosynthesis in an organism or community that the file does not name
Subsystem of SRR9220757.asm1 (Gibbons-Lab/2021_microbiome_course_data), a genome-scale metabolic model of an organism or community that the file does not name. It holds 97 reactions and 69 genes.
The model file names no subsystems; reactions are grouped by the subsystem or pathway that their identifiers have in BiGG, VMH, KEGG or MetaCyc, so a group may be only a fragment of its pathway.

1. 4-amino-4-deoxychorismate synthase, EC 2.6.1.85
   Chorismate + L-Glutamine => 4-amino-4-deoxychorismate + L-Glutamate  (cytosol)
   Genes: k141_18_184
   Rhea 11672, 11673; KEGG R01716; MetaNetX MNXR95440

2. 4-aminobenzoate synthase, EC 4.1.3.38
   4-amino-4-deoxychorismate => 4-Aminobenzoate + H+ + Pyruvate  (cytosol)
   Genes: k141_34_110
   Rhea 16201, 16202; KEGG R05553; MetaNetX MNXR95436

3. 1-deoxy-D-xylulose 5-phosphate synthase, EC 2.2.1.7
   Glyceraldehyde 3-phosphate + H+ + Pyruvate => CO2 + 1-deoxy-D-xylulose 5-phosphate  (cytosol)
   Genes: k141_18_210
   Rhea 12605, 12606; KEGG R05636; MetaNetX MNXR97831

4. 1-deoxy-D-xylulose reductoisomerase, EC 1.1.1.267
   1-deoxy-D-xylulose 5-phosphate + H+ + NADPH => 2-C-methyl-D-erythritol 4-phosphate + NADP+  (cytosol)
   Rhea 13717, 13718; KEGG R05688; MetaNetX MNXR97830

5. 2-C-methyl-D-erythritol 4-phosphate cytidylyltransferase, EC 2.7.7.60
   2-C-methyl-D-erythritol 4-phosphate + CTP + H+ => 4-(cytidine 5'-diphospho)-2-C-methyl-D-erythritol + Diphosphate  (cytosol)
   Genes: k141_34_101
   Rhea 13429, 13430; KEGG R05633; MetaNetX MNXR96807

6. 4-(cytidine 5'-diphospho)-2-C-methyl-D-erythritol kinase, EC 2.7.1.148
   4-(cytidine 5'-diphospho)-2-C-methyl-D-erythritol + ATP => 2-phospho-4-(cytidine 5'-diphospho)-2-C-methyl-D-erythritol + ADP + H+  (cytosol)
   Genes: k141_10_92
   Rhea 18437, 18438; KEGG R05634; MetaNetX MNXR96558

7. 2-C-methyl-D-erythritol 2,4-cyclodiphosphate synthase, EC 4.6.1.12
   2-phospho-4-(cytidine 5'-diphospho)-2-C-methyl-D-erythritol => 2-C-methyl-D-erythritol 2,4-cyclodiphosphate + CMP  (cytosol)
   Rhea 23864, 23865; KEGG R05637; MetaNetX MNXR101424

8. Thiazole phosphate synthesis
   ATP + L-Cysteine + 1-deoxy-D-xylulose 5-phosphate + L-Tyrosine => 4-Hydroxy-benzyl alcohol + 4-Methyl-5-(2-phosphoethyl)-thiazole + L-Alanine + AMP + CO2 + H2O + H+ + Diphosphate  (cytosol)
   Genes: k141_36_107 or k141_45_11 or k141_58_138
   MetaNetX MNXR104858

9. Thiamine-phosphate diphosphorylase, EC 2.5.1.3
   2-Methyl-4-amino-5-hydroxymethylpyrimidine diphosphate + 4-Methyl-5-(2-phosphoethyl)-thiazole + H+ => Diphosphate + Thiamin monophosphate  (cytosol)
   Genes: k141_60_87 or k141_60_89
   Rhea 22328, 22329; KEGG R03223; MetaNetX MNXR104908

10. Alanine transaminase
   L-Alanine + Pyridoxal 5'-phosphate => Pyridoxamine 5'-phosphate + Pyruvate  (cytosol)
   Genes: k141_58_157
   Rhea 30023, 30024; MetaNetX MNXR95699

11. Hypothetical enyme, EC 3.1.3.74
   H2O + Pyridoxamine 5'-phosphate => Phosphate + Pyridoxamine  (cytosol)
   Rhea 25135, 25136; KEGG R02494; MetaNetX MNXR100763

12. Pyridoxamine kinase, EC 2.7.1.35
   ATP + Pyridoxamine => ADP + H+ + Pyridoxamine 5'-phosphate  (cytosol)
   Genes: k141_60_62
   Rhea 25104, 25105; KEGG R02493; MetaNetX MNXR103357

13. Pyridoxamine 5'-phosphate oxidase, EC 1.4.3.5
   H2O + O2 + Pyridoxamine 5'-phosphate => Hydrogen peroxide + Ammonium + Pyridoxal 5'-phosphate  (cytosol)
   Rhea 15817, 15818; KEGG R00277; MetaNetX MNXR103355

14. D-alanine transaminase
   D-Alanine + Pyridoxal 5'-phosphate => Pyridoxamine 5'-phosphate + Pyruvate  (cytosol)
   Genes: k141_58_157
   Rhea 28562, 28563; KEGG R01147; MetaNetX MNXR95697

15. Pyridoxal 5-phosphate phosphatase, EC 3.1.3.74
   H2O + Pyridoxal 5'-phosphate => Phosphate + Pyridoxal  (cytosol)
   Genes: k141_18_233 or k141_28_64 or k141_58_36
   Rhea 20533, 20534; KEGG R00173; MetaNetX MNXR103368

16. Pyridoxal kinase, EC 2.7.1.35
   ATP + Pyridoxal => ADP + H+ + Pyridoxal 5'-phosphate  (cytosol)
   Genes: k141_60_62
   Rhea 10224, 10225; KEGG R00174; MetaNetX MNXR103361

17. Pyridoxal 5-phosphate synthase, EC 4.3.3.6
   Glyceraldehyde 3-phosphate + L-Glutamine + D-Ribulose 5-phosphate <=> L-Glutamate + 3 H2O + H+ + Phosphate + Pyridoxal 5'-phosphate  (cytosol)
   KEGG R07456; MetaNetX MNXR103369

18. Dihydrofolate synthase, EC 6.3.2.12, 6.3.2.17
   ATP + Dihydropteroate + L-Glutamate => ADP + 7,8-Dihydrofolate + H+ + Phosphate  (cytosol)
   Genes: k141_45_15
   Rhea 23584, 23585; KEGG R02237; MetaNetX MNXR140043

19. Dihydrofolate reductase, EC 1.5.1.3
   7,8-Dihydrofolate + H+ + NADPH <=> NADP+ + 5,6,7,8-Tetrahydrofolate  (cytosol)
   Genes: k141_15_23 or k141_15_24 or k141_34_156 or k141_55_92
   Rhea 15009, 15010; KEGG R00939; MetaNetX MNXR97401

20. Glutamyl-tRNA synthetase, EC 6.1.1.17, 6.1.1.24
   ATP + L-Glutamate + TRNA (Glu) => AMP + L-Glutamyl-tRNA(Glu) + Diphosphate  (cytosol)
   Genes: k141_10_71
   KEGG R05578; MetaNetX MNXR100295

21. Glutamyl-tRNA reductase, EC 1.2.1.70
   L-Glutamyl-tRNA(Glu) + H+ + NADPH => L-Glutamate 1-semialdehyde + NADP+ + TRNA (Glu)  (cytosol)
   KEGG R04109; MetaNetX MNXR100294

22. GSEALD
   L-Glutamate 1-semialdehyde + H2O + NADP+ => L-Glutamate + 2 H+ + NADPH  (cytosol)

23. Glutamate-1-semialdehyde aminotransferase, EC 5.4.3.8
   L-Glutamate 1-semialdehyde <=> 5-Amino-4-oxopentanoate  (cytosol)
   Rhea 14265, 14266; KEGG R02272; MetaNetX MNXR99850

24. Biotin synthase (ala-L producing)
   L-Cysteine + Dethiobiotin <=> L-Alanine + Biotin + 2 H+  (cytosol)
   Genes: k141_44_1
   MetaNetX MNXR96341

25. Biotin synthase, EC 2.8.1.6
   Dethiobiotin + 2 Sulfur <=> Biotin + Hydrogen sulfide  (cytosol)
   Genes: k141_44_1
   MetaNetX MNXR138148

26. Aspartate 1-decarboxylase, EC 4.1.1.11, 4.1.1.15
   L-Aspartate + H+ => Beta-Alanine + CO2  (cytosol)
   Genes: k141_1_48
   Rhea 19497, 19498; KEGG R00489; MetaNetX MNXR96077

27. Pantothenate synthase, EC 6.3.2.1
   Beta-Alanine + ATP + (R)-Pantoate => AMP + H+ + (R)-Pantothenate + Diphosphate  (cytosol)
   Genes: k141_60_13
   Rhea 10912, 10913; KEGG R02473; MetaNetX MNXR102345

28. Pantothenate kinase, EC 2.7.1.33
   ATP + (R)-Pantothenate => D-4'-Phosphopantothenate + ADP + H+  (cytosol)
   Genes: k141_28_145
   Rhea 16373, 16374; KEGG R03018; MetaNetX MNXR103050

29. Phosphopantothenate-cysteine ligase, EC 6.3.2.5
   D-4'-Phosphopantothenate + CTP + L-Cysteine => N-((R)-4-Phosphopantothenoyl)-L-cysteine + CMP + H+ + Diphosphate  (cytosol)
   Genes: k141_58_18
   Rhea 19397, 19398; KEGG R04231; MetaNetX MNXR103119

30. Phosphopantothenoylcysteine decarboxylase, EC 4.1.1.36
   N-((R)-4-Phosphopantothenoyl)-L-cysteine + H+ => CO2 + Pantetheine 4'-phosphate  (cytosol)
   Genes: k141_58_18
   Rhea 16793, 16794; KEGG R03269; MetaNetX MNXR103098

31. Pantetheine-phosphate adenylyltransferase, EC 2.7.7.3
   ATP + H+ + Pantetheine 4'-phosphate => Dephospho-CoA + Diphosphate  (cytosol)
   Genes: k141_29_18
   Rhea 19801, 19802; KEGG R03035; MetaNetX MNXR95892

32. Dephospho-CoA kinase, EC 2.7.1.24
   ATP + Dephospho-CoA => ADP + CoA + H+  (cytosol)
   Genes: k141_58_265
   Rhea 18245, 18246; KEGG R00130; MetaNetX MNXR97762

33. Biotin synthase, EC 2.8.1.6
   S-Adenosyl-L-methionine + Dethiobiotin + Sulfur => Biotin + 5'-Deoxyadenosine + H+ + L-Methionine  (cytosol)
   Genes: k141_44_1
   MetaNetX MNXR138149

34. 5'-deoxyadenosine nuclosidase
   5'-Deoxyadenosine + H2O => 5'-deoxyribose + Adenine  (cytosol)
   Genes: k141_44_5
   Rhea 29859, 29860; MetaNetX MNXR95069

35. 3,4-Dihydroxy-2-butanone-4-phosphate synthase, EC 4.1.99.12
   D-Ribulose 5-phosphate => 3,4-dihydroxy-2-butanone 4-phosphate + Formate  (cytosol)
   Genes: k141_36_61
   KEGG R07281; MetaNetX MNXR97178

36. Riboflavin synthase, EC 2.5.1.78, 2.5.1.9
   4-(1-D-Ribitylamino)-5-aminouracil + 3,4-dihydroxy-2-butanone 4-phosphate => 6,7-Dimethyl-8-(1-D-ribityl)lumazine + 2 H2O + Phosphate  (cytosol)
   Genes: k141_36_60 or k141_36_62 or (k141_36_60 and k141_36_62)
   KEGG R04457; MetaNetX MNXR97501

37. Riboflavin synthase, EC 2.5.1.9
   2 6,7-Dimethyl-8-(1-D-ribityl)lumazine => 4-(1-D-Ribitylamino)-5-aminouracil + Riboflavin C17H20N4O6  (cytosol)
   Genes: k141_36_60 or k141_36_62 or (k141_36_60 and k141_36_62)
   Rhea 20772, 20773; KEGG R00066; MetaNetX MNXR103430

38. Flavin reductase, EC 1.5.1.30, 1.5.1.41
   H+ + NADPH + Riboflavin C17H20N4O6 => NADP+ + Reduced riboflavin  (cytosol)
   Genes: k141_52_18
   Rhea 19377, 19378; KEGG R05707; MetaNetX MNXR99601

39. Riboflavin kinase, EC 2.7.1.26
   ATP + Riboflavin C17H20N4O6 => ADP + FMN C17H19N4O9P + H+  (cytosol)
   Genes: k141_55_37
   Rhea 14357, 14358; KEGG R00549; MetaNetX MNXR103429

40. FMN adenylyltransferase, EC 2.7.7.2
   ATP + FMN C17H19N4O9P + H+ => FAD + Diphosphate  (cytosol)
   Genes: k141_55_37
   Rhea 17237, 17238; KEGG R00161; MetaNetX MNXR95501

41. FMN reductase, EC 1.5.1.-, 1.5.1.36, 1.5.1.39, 1.5.1.41, 1.5.1.42
   FMN C17H19N4O9P + H+ + NADH => Reduced FMN + NAD+  (cytosol)
   Genes: k141_39_73
   Rhea 21620, 21621; KEGG R05705; MetaNetX MNXR99607

42. 1-hydroxy-2-methyl-2-(E)-butenyl 4-diphosphate reductase (dmpp), EC 1.17.1.2
   1-hydroxy-2-methyl-2-(E)-butenyl 4-diphosphate + H+ + NADH => Dimethylallyl diphosphate + H2O + NAD+  (cytosol)
   Genes: k141_60_12
   MetaNetX MNXR97524

43. Dimethylallyltranstransferase, EC 2.5.1.1
   Dimethylallyl diphosphate + Isopentenyl diphosphate => Geranyl diphosphate + Diphosphate  (cytosol)
   Genes: k141_10_16 or k141_34_40
   Rhea 22408, 22409; KEGG R01658; MetaNetX MNXR97512

44. Geranyltranstransferase, EC 2.5.1.10
   Geranyl diphosphate + Isopentenyl diphosphate => Farnesyl diphosphate + Diphosphate  (cytosol)
   Genes: k141_10_16 or k141_34_40 or k141_55_52
   Rhea 19361, 19362; KEGG R02003; MetaNetX MNXR99634

45. Octaprenyl pyrophosphate synthase, EC 2.5.1.90
   Farnesyl diphosphate + 5 Isopentenyl diphosphate => All-trans-Octaprenyl diphosphate + 5 Diphosphate  (cytosol)
   Genes: k141_10_16
   Rhea 27798, 27799; KEGG R09248; MetaNetX MNXR102153

46. Undecaprenyl diphosphate synthase, EC 2.5.1.31
   Farnesyl diphosphate + 8 Isopentenyl diphosphate + H+ => 8 Diphosphate + Undecaprenyl diphosphate  (cytosol)
   Genes: k141_55_52 or (k141_10_16 and k141_55_52)
   MetaNetX MNXR105043

47. Isopentenyl-diphosphate D-isomerase, EC 5.3.3.2
   Isopentenyl diphosphate <=> Dimethylallyl diphosphate  (cytosol)
   Genes: k141_1_86
   Rhea 23284, 23285; KEGG R01123; MetaNetX MNXR100796

48. DTBTST
   2 S-Adenosyl-L-methionine + Dethiobiotin + Sulfur => Biotin + 2 5'-Deoxyadenosine + 2 L-Methionine  (cytosol)
   Genes: k141_44_1

49. GDP diphosphokinase, EC 2.7.6.5
   ATP + GDP => AMP + H+ + Guanosine 3',5'-bis(diphosphate)  (cytosol)
   Genes: k141_44_63 or k141_63_44
   Rhea 28098, 28099; MetaNetX MNXR100088

50. Guanosine-3',5'-bis(diphosphate) 3'-diphosphatase, EC 3.1.7.2
   H2O + Guanosine 3',5'-bis(diphosphate) => GDP + Diphosphate  (cytosol)
   Genes: k141_44_63 or k141_63_44
   Rhea 14253, 14254; KEGG R00336; MetaNetX MNXR103109

51. Glutathione oxidoreductase, EC 1.8.1.7
   Oxidized glutathione + H+ + NADPH <=> 2 Reduced glutathione + NADP+  (cytosol)
   Genes: k141_15_76 or k141_22_5
   Rhea 11740, 11741; KEGG R00115; MetaNetX MNXR100098

52. Glutathione hydralase (periplasmic), EC 3.4.19.13
   Reduced glutathione + H2O => Cys Gly + L-Glutamate  (periplasm)
   Rhea 28807, 28808; KEGG R00494; MetaNetX MNXR100136

53. GTP cyclohydrolase I, EC 3.5.4.16
   GTP + H2O => 2-Amino-4-hydroxy-6-(erythro-1,2,3-trihydroxypropyl)dihydropteridine triphosphate + Formate + H+  (cytosol)
   Rhea 17473, 17474; KEGG R00424; MetaNetX MNXR100453

54. Dihydroneopterin triphosphate pyrophosphatase, EC 3.6.1.67
   2-Amino-4-hydroxy-6-(erythro-1,2,3-trihydroxypropyl)dihydropteridine triphosphate + H2O => Dihydroneopterin monophosphate + H+ + Diphosphate  (cytosol)
   Genes: k141_1_113 or k141_25_80 or k141_52_137 or k141_60_15
   Rhea 25302, 25303; KEGG R04638; MetaNetX MNXR97680

55. Dihydroneopterin monophosphate dephosphorylase, EC 3.6.1.-
   Dihydroneopterin monophosphate + H2O => Dihydroneopterin + Phosphate  (cytosol)
   Genes: k141_1_113 or k141_52_137 or k141_60_15
   Rhea 25306, 25307; KEGG R04621; MetaNetX MNXR126238

56. GTP cyclohydrolase II (25drapp), EC 3.5.4.25
   GTP + 3 H2O => 2,5-Diamino-6-(ribosylamino)-4-(3H)-pyrimidinone 5'-phosphate + Formate + 2 H+ + Diphosphate  (cytosol)
   Genes: k141_36_61
   Rhea 23704, 23705; KEGG R00425; MetaNetX MNXR100455

57. Diaminohydroxyphosphoribosylaminopryrimidine deaminase (25drapp), EC 3.5.4.26
   2,5-Diamino-6-(ribosylamino)-4-(3H)-pyrimidinone 5'-phosphate + H2O + H+ => 5-Amino-6-(5'-phosphoribosylamino)uracil + Ammonium  (cytosol)
   Genes: k141_36_63
   Rhea 21868, 21869; KEGG R03459; MetaNetX MNXR97435

58. 5-amino-6-(5-phosphoribosylamino)uracil reductase, EC 1.1.1.193
   5-Amino-6-(5'-phosphoribosylamino)uracil + H+ + NADPH => 5-Amino-6-(5'-phosphoribitylamino)uracil + NADP+  (cytosol)
   Genes: k141_36_63
   Rhea 17845, 17846; KEGG R03458; MetaNetX MNXR95898

59. Pyrimidine phosphatase, EC 3.1.3.-, 3.1.3.104
   5-Amino-6-(5'-phosphoribitylamino)uracil + H2O => 4-(1-D-Ribitylamino)-5-aminouracil + Phosphate  (cytosol)
   Genes: k141_28_64 or (k141_36_60 and k141_36_62)
   Rhea 25197, 25198; KEGG R07280; MetaNetX MNXR96145

60. GTP diphosphokinase, EC 2.7.6.5
   ATP + GTP => AMP + Guanosine 3'-diphosphate 5'-triphosphate + H+  (cytosol)
   Genes: k141_44_63 or k141_63_44
   Rhea 22088, 22089; KEGG R00429; MetaNetX MNXR100457

61. Guanosine 3'-diphosphate 5'-triphosphate 3'-diphosphatase, EC 3.1.7.2
   Guanosine 3'-diphosphate 5'-triphosphate + H2O => GTP + Diphosphate  (cytosol)
   Genes: k141_44_63
   Rhea 33055, 33056; MetaNetX MNXR100094

62. Hydroxyethylthiazole kinase, EC 2.7.1.50
   4-Methyl-5-(2-hydroxyethyl)-thiazole + ATP => 4-Methyl-5-(2-phosphoethyl)-thiazole + ADP + H+  (cytosol)
   Genes: k141_60_88 or k141_60_89
   Rhea 24212, 24213; KEGG R04448; MetaNetX MNXR100611

63. Hydroxymethylpyrimidine kinase (ATP), EC 2.7.1.49
   4-Amino-5-hydroxymethyl-2-methylpyrimidine + ATP => 4-Amino-2-methyl-5-phosphomethylpyrimidine + ADP + H+  (cytosol)
   Genes: k141_18_132 or k141_60_62 or k141_60_87
   MetaNetX MNXR143164

64. Phosphomethylpyrimidine kinase, EC 2.7.4.7
   4-Amino-2-methyl-5-phosphomethylpyrimidine + ATP => 2-Methyl-4-amino-5-hydroxymethylpyrimidine diphosphate + ADP  (cytosol)
   Genes: k141_18_132 or k141_25_72 or k141_60_62 or k141_60_87
   MetaNetX MNXR143305

65. 2-Methyl-4-amino-5-hydroxymethylpyrimidine diphosphatase
   2-Methyl-4-amino-5-hydroxymethylpyrimidine diphosphate + H2O => 4-Amino-2-methyl-5-phosphomethylpyrimidine + H+ + Phosphate  (cytosol)
   Genes: k141_18_233 or k141_28_64
   MetaNetX MNXR142616

66. Isochorismate synthase, EC 5.4.4.2
   Chorismate <=> Isochorismate  (cytosol)
   Genes: k141_18_183 or k141_18_184
   Rhea 18985, 18986; KEGG R01717; MetaNetX MNXR100784

67. Isochorismatase, EC 3.3.2.1
   H2O + Isochorismate => 2,3-Dihydro-2,3-dihydroxybenzoate + Pyruvate  (cytosol)
   Rhea 11112, 11113; KEGG R03037; MetaNetX MNXR100785

68. 2,3-dihydro-2,3-dihydroxybenzoate dehydrogenase, EC 1.3.1.28
   2,3-Dihydro-2,3-dihydroxybenzoate + NAD+ <=> 2,3-Dihydroxybenzoate + H+ + NADH  (cytosol)
   Genes: k141_34_156
   Rhea 23824, 23825; KEGG R01505; MetaNetX MNXR97368

69. 2-succinyl-5-enolpyruvyl-6-hydroxy-3-cyclohexene-1-carboxylate synthase, EC 2.2.1.9
   2-Oxoglutarate + H+ + Isochorismate => 2-succinyl-5-enolpyruvyl-6-hydroxy-3-cyclohexene-1-carboxylate + CO2  (cytosol)
   Genes: k141_18_183
   Rhea 25593, 25594; KEGG R08165; MetaNetX MNXR104329

70. 2-succinyl-6-hydroxy-2,4-cyclohexadiene 1-carboxylate synthase, EC 4.2.99.20
   2-succinyl-5-enolpyruvyl-6-hydroxy-3-cyclohexene-1-carboxylate => 2-Succinyl-6-hydroxy-2,4-cyclohexadiene-1-carboxylate + Pyruvate  (cytosol)
   Genes: k141_18_183
   Rhea 25597, 25598; KEGG R08166; MetaNetX MNXR111742

71. O-succinylbenzoate-CoA synthase, EC 4.2.1.113
   2-Succinyl-6-hydroxy-2,4-cyclohexadiene-1-carboxylate => H2O + O-Succinylbenzoate  (cytosol)
   Genes: k141_18_181
   Rhea 10196, 10197; KEGG R04031; MetaNetX MNXR108605

72. O-succinylbenzoate-CoA ligase, EC 6.2.1.26
   ATP + CoA + O-Succinylbenzoate => AMP + Diphosphate + O-Succinylbenzoyl-CoA  (cytosol)
   Genes: k141_18_186
   Rhea 17009, 17010; KEGG R04030; MetaNetX MNXR104612

73. 1,4-dihydroxy-2-napthoyl-CoA synthase
   H+ + O-Succinylbenzoyl-CoA => 1,4-dihydroxy-2-napthoyl-CoA + H2O  (cytosol)
   Genes: k141_18_188
   MetaNetX MNXR97412

74. 1,4-dihydroxy-2-napthoyl-CoA thioesterase
   1,4-dihydroxy-2-napthoyl-CoA + H2O => CoA + 1,4-Dihydroxy-2-naphthoate + H+  (cytosol)
   MetaNetX MNXR97413

75. Naphthoate synthase, EC 4.1.3.36
   O-Succinylbenzoyl-CoA => CoA + 1,4-Dihydroxy-2-naphthoate  (cytosol)
   Genes: k141_18_188
   Rhea 15525, 15526; KEGG R04150; MetaNetX MNXR102012

76. 2-succinyl-6-hydroxy-2,4-cyclohexadiene 1-carboxylate synthase
   Isochorismate + Succinate semialdehyde-thiamin diphosphate anion => 2-Succinyl-6-hydroxy-2,4-cyclohexadiene-1-carboxylate + Pyruvate + Thiamine diphosphate  (cytosol)
   Genes: k141_18_183
   MetaNetX MNXR134497

77. 2-oxoglutarate decarboxylase, EC 4.1.1.71
   2-Oxoglutarate + H+ + Thiamine diphosphate => CO2 + Succinate semialdehyde-thiamin diphosphate anion  (cytosol)
   Genes: k141_18_183
   MetaNetX MNXR102244

78. Thiamin pyrophosphatase, EC 3.6.1.-, 3.6.1.15
   H2O + Thiamine diphosphate => H+ + Phosphate + Thiamin monophosphate  (cytosol)
   Genes: k141_18_23
   Rhea 27998, 27999; KEGG R00615; MetaNetX MNXR104756

79. 1-hydroxy-2-methyl-2-(E)-butenyl 4-diphosphate reductase (ipdp), EC 1.17.1.2
   1-hydroxy-2-methyl-2-(E)-butenyl 4-diphosphate + H+ + NADH => H2O + Isopentenyl diphosphate + NAD+  (cytosol)
   Genes: k141_60_12
   MetaNetX MNXR100874

80. Lipoate-ATP adenylate transferase, EC 2.7.7.63, 6.3.1.20
   ATP + Lipoate + H+ => Lipoyl-AMP + Diphosphate  (cytosol)
   Genes: k141_15_31
   Rhea 12913, 12914; KEGG R07770; MetaNetX MNXR101081

81. Lipoyl-adenylate protein ligase
   Lipoyl-AMP => AMP + Lipoate (protein bound)  (cytosol)
   Genes: k141_15_31 or k141_34_16
   MetaNetX MNXR101080

82. L threonine kinase, EC 2.7.1.177
   ATP + L-Threonine => ADP + H+ + L-Threonine O-3-phosphate  (cytosol)
   Genes: k141_10_112
   Rhea 33707, 33708; KEGG R06531; MetaNetX MNXR101251

83. 3-methyl-2-oxobutanoate hydroxymethyltransferase, EC 2.1.2.11
   3-Methyl-2-oxobutanoate + H2O + 5,10-Methylenetetrahydrofolate => 2-Dehydropantoate + 5,6,7,8-Tetrahydrofolate  (cytosol)
   Rhea 11824, 11825; KEGG R01226; MetaNetX MNXR101702

84. 2-dehydropantoate 2-reductase, EC 1.1.1.169
   2-Dehydropantoate + H+ + NADPH => NADP+ + (R)-Pantoate  (cytosol)
   Genes: k141_39_122
   Rhea 16233, 16234; KEGG R02472; MetaNetX MNXR97779

85. NAD diphosphatase, EC 3.6.1.22, 3.6.1.9
   H2O + NAD+ => AMP + 2 H+ + NMN  (cytosol)
   Genes: k141_58_317
   Rhea 11800, 11801; KEGG R00103; MetaNetX MNXR101861

86. Nicotinamide-nucleotide adenylyltransferase, EC 2.7.7.1, 2.7.7.18
   ATP + H+ + NMN => NAD+ + Diphosphate  (cytosol)
   Genes: k141_34_170
   Rhea 21360, 21361; KEGG R00137; MetaNetX MNXR95841

87. Nicotinamide-nucleotide amidase, EC 3.5.1.42
   H2O + NMN => Ammonium + Nicotinate D-ribonucleotide  (cytosol)
   Genes: k141_10_85
   Rhea 12400, 12401; KEGG R02322; MetaNetX MNXR101969

88. NAD kinase, EC 2.7.1.23
   ATP + NAD+ => ADP + H+ + NADP+  (cytosol)
   Genes: k141_63_45
   Rhea 18629, 18630; KEGG R00104; MetaNetX MNXR101882

89. NAD nucleosidase, EC 3.2.2.5, 3.2.2.6, 3.5.1.-
   H2O + NAD+ => ADPribose + H+ + Nicotinamide  (cytosol)
   Rhea 16301, 16302; KEGG R00102; MetaNetX MNXR101888

90. Nicotinamidase, EC 3.5.1.19
   H2O + Nicotinamide => Nicotinate + Ammonium  (cytosol)
   Genes: k141_44_4 or k141_63_41
   Rhea 14545, 14546; KEGG R01268; MetaNetX MNXR101977

91. Nicotinic acid mononucleotide pyrophosphorylase, EC 6.3.4.21
   ATP + H2O + Nicotinate + 5-Phospho-alpha-D-ribose 1-diphosphate => ADP + Nicotinate D-ribonucleotide + Phosphate + Diphosphate  (cytosol)
   Genes: k141_58_200
   Rhea 36163, 36164; KEGG R01724; MetaNetX MNXR101909

92. NAD synthase (nh3), EC 6.3.1.5, 6.3.5.1
   ATP + Deamino-NAD+ + Ammonium => AMP + H+ + NAD+ + Diphosphate  (cytosol)
   Genes: k141_58_199
   Rhea 21188, 21189; KEGG R00189; MetaNetX MNXR101897

93. PNCDC, EC 4.1.1.30
   H+ + N-Pantothenoylcysteine => CO2 + Pantetheine  (cytosol)
   Genes: k141_28_145
   Rhea 15077, 15078; KEGG R02972; MetaNetX MNXR103047

94. Quinolinate synthase, EC 2.5.1.72
   Dihydroxyacetone phosphate + Iminoaspartate => 2 H2O + Phosphate + Quinolinate  (cytosol)
   Rhea 25888, 25889; KEGG R04292; MetaNetX MNXR103400

95. Nicotinate-nucleotide diphosphorylase (carboxylating), EC 2.4.2.19
   2 H+ + 5-Phospho-alpha-D-ribose 1-diphosphate + Quinolinate => CO2 + Nicotinate D-ribonucleotide + Diphosphate  (cytosol)
   Rhea 12733, 12734; KEGG R03348; MetaNetX MNXR101980

96. Pyridoxine 5-phosphate phosphatase, EC 3.1.3.74
   H2O + Pyridoxine 5'-phosphate => Phosphate + Pyridoxine  (cytosol)
   Genes: k141_58_36
   Rhea 25112, 25113; KEGG R01911; MetaNetX MNXR102440

97. Pyridoxine kinase, EC 2.7.1.35
   ATP + Pyridoxine => ADP + H+ + Pyridoxine 5'-phosphate  (cytosol)
   Genes: k141_60_62
   Rhea 25108, 25109; KEGG R01909; MetaNetX MNXR103362

Genes: k141_18_233, k141_28_64, k141_44_5, k141_34_110, k141_18_184, k141_58_157, k141_36_63, k141_1_48, k141_44_1, k141_10_92, k141_36_61, k141_34_156, k141_15_23, k141_15_24, k141_55_92, k141_45_15, k141_18_188, k141_10_16, k141_34_40, k141_60_12, k141_1_113, k141_52_137, k141_60_15, k141_25_80, k141_58_265, k141_39_122, k141_18_210, k141_52_18, k141_55_37, k141_39_73, k141_44_63, k141_63_44, k141_10_71, k141_55_52, k141_15_76, k141_22_5, k141_60_88, k141_60_89, k141_18_132, k141_60_62, k141_60_87, k141_18_183, k141_1_86, k141_15_31, k141_34_16, k141_10_112, k141_34_101, k141_58_317, k141_63_45, k141_58_199, k141_58_200, k141_34_170, k141_10_85, k141_44_4, k141_63_41, k141_60_13, k141_58_36, k141_36_60, k141_36_62, k141_25_72, k141_28_145, k141_58_18, k141_29_18, k141_18_186, k141_18_181, k141_18_23, k141_36_107, k141_45_11, k141_58_138